S41_minglc_871_04-11-2021 (andreas-wagner-uzh/community-assembly-2022): Alanine, aspartate and glutamate metabolism
Organism: an organism or community that the file does not name
4 reactions.
The model file names no subsystems; reactions are grouped by the subsystem or pathway that their identifiers have in BiGG, VMH, KEGG or MetaCyc, so a group may be only a fragment of its pathway.

1. L-glutamate:NAD+ oxidoreductase (transaminating) (R00093)
   NADH + 2-Oxoglutarate + L-Glutamine + H+ -> NAD + 2 L-Glutamate  (cytosol)

2. L-Aspartic acid:oxygen oxidoreductase (deaminating) (R00357)
   H2O + O2 + L-Aspartate -> NH3 + H2O2 + Oxaloacetate  (cytosol)

3. L-Alanine:2-oxo-acid aminotransferase (R00400)
   Oxaloacetate + L-Alanine <-> Pyruvate + L-Aspartate  (cytosol)

4. L-Aspartate 4-carboxy-lyase (R00397)
   L-Aspartate -> CO2 + L-Alanine  (cytosol)